ecoli_k12-draft (kshitijtandon/fisabio-gapseq-workshop): formaldehyde assimilation I (serine pathway)
Organism: an organism or community that the file does not name
12 reactions and 12 genes.

- NAD + L-Malate <-> H+ + NADH + Oxaloacetate in the cytosol. (S)-malate:NAD+ oxidoreductase (EC 1.1.1.37), encoded by NP_417703.1. KEGG R00342; MetaNetX MNXR101439.
- ATP + CoA + L-Malate -> Phosphate + ADP + Malyl-CoA in the cytosol. (S)-Malate:CoA ligase (ADP-forming) (EC 6.2.1.9), encoded by NP_415256.1 and NP_415257.1. KEGG R01256; MetaNetX MNXR106887.
- NAD + Glycerate <-> H+ + NADH + Hydroxypyruvate in the cytosol. D-Glycerate:NAD+ 2-oxidoreductase (EC 1.1.1.81), encoded by NP_415551.2 or NP_418009.2. KEGG R01388; MetaNetX MNXR100325.
- NADP + Glycerate <-> H+ + NADPH + Hydroxypyruvate in the cytosol. D-Glycerate:NADP+ 2-oxidoreductase (EC 1.1.1.81), encoded by NP_415551.2 or NP_418009.2. KEGG R01392; MetaNetX MNXR100336.
- H2O + DPG -> Phosphate + 2 H+ + 3-Phosphoglycerate in the cytosol. 2,3-bisphospho-D-glycerate 2-phosphohydrolase (EC 5.4.2.11, 3.1.3.13), encoded by NP_415276.1.
- 2-Phospho-D-glycerate <-> 3-Phosphoglycerate in the cytosol. 2-Phospho-D-glycerate 2,3-phosphomutase (EC 5.4.2.12), encoded by NP_415276.1 or NP_418069.1. KEGG R01518; MetaNetX MNXR102547.
- 3-Phospho-D-erythronate <-> H2O + Phosphoenol-4-deoxy-3-tetrulosonate in the cytosol. 3-Phospho-D-erythronate hydro-lyase (EC 4.2.1.11), encoded by NP_417259.1. KEGG R04206; MetaNetX MNXR108733.
- ATP + Glycerate -> H+ + ADP + 2-Phospho-D-glycerate in the cytosol. ATP:(R)-glycerate 2-phosphotransferase (EC 2.7.1.165), encoded by NP_415047.1 or NP_417593.4. KEGG R08572; MetaNetX MNXR100329.
- 2-Phospho-D-glycerate <-> H2O + Phosphoenolpyruvate in the cytosol. 2-phospho-D-glycerate hydro-lyase (phosphoenolpyruvate-forming) (EC 4.2.1.11), encoded by NP_417259.1. KEGG R00658; MetaNetX MNXR97932.
- H2O + CO2 + Phosphoenolpyruvate -> Phosphate + H+ + Oxaloacetate in the cytosol. phosphate:oxaloacetate carboxy-lyase (adding phosphate;phosphoenolpyruvate-forming) (EC 4.1.1.31), encoded by NP_418391.1. KEGG R00345; MetaNetX MNXR103096.
- H2O + Glycine + 5-10-Methylenetetrahydrofolate <-> L-Serine + Tetrahydrofolate in the cytosol. 5,10-Methylenetetrahydrofolate:glycine hydroxymethyltransferase (EC 2.1.2.1), encoded by NP_417046.1. KEGG R00945; MetaNetX MNXR100142.
- L-Serine + H4MPT -> H2O + Glycine + 5,10-Methylenetetrahydromethanopterin in the cytosol. 5,10-methylenetetrahydromethanopterin:glycine hydroxymethyltransferase (EC 2.1.2.1), encoded by NP_417046.1.